2702.337 (emmamglass/bacterialvaginosis_interactions): Glycerophospholipid metabolism
Organism: Gardnerella vaginalis
6 reactions and 5 genes.
The model file names no subsystems; reactions are grouped by the subsystem or pathway that their identifiers have in BiGG, VMH, KEGG or MetaCyc, so a group may be only a fragment of its pathway.
Gene identifiers with a prefix, such as gvh:HMPREF9231_1244, appear to be sequence matches in KEGG and can belong to other species.

1. 1.1.1.8-RXN, EC 1.1.1.94
   NAD + Glycerol-3-phosphate <-> NADH + H+ + Glycerone-phosphate  (cytosol)
   Genes: gvh:HMPREF9231_1244

2. Glycerol-3-Phosphate Dehydrogenase (Nad(P)+)-(Nadp), EC 1.1.1.94
   NADP + Glycerol-3-phosphate <-> NADPH + H+ + Glycerone-phosphate  (cytosol)
   Genes: gvh:HMPREF9231_1244

3. CTP:phosphatidate cytidyltransferase, EC 2.7.7.41
   CTP + 1,2-diacyl-sn-glycerol 3-phosphate <-> PPi + CDP-diacylglycerol  (cytosol)
   Genes: gvg:HMPREF0421_20811

4. Cdp-Diacylglycerol:Phosphatidylglycerol 3-Phosphatidyltransferase, EC 2.7.8.-
   CDP-diacylglycerol + Phosphatidylglycerol <-> Cardiolipin + CMP + H+  (cytosol)
   Genes: gvg:HMPREF0421_20814

5. CDPdiacylglycerol:sn-glycerol-3-phosphate 3-phosphatidyltransferase, EC 2.7.8.5
   Glycerol-3-phosphate + CDP-diacylglycerol <-> Phosphatidylglycerophosphate + CMP + H+  (cytosol)
   Genes: gvh:HMPREF9231_0710 or gvg:HMPREF0421_20870

6. CTP:sn-glycerol-3-phosphate cytidylyltransferase, EC 2.7.7.39
   CTP + Glycerol-3-phosphate <-> CDPglycerol + PPi  (cytosol)